# Cardiolipin Biosynthesis CL(i-14:0/17:0/17:0/23:0) (SMP0237388)

Organism: Homo sapiens
Category: Metabolite Pathway / Metabolic

## Description
Cardiolipin (CL) is an important component of the inner mitochondrial membrane where it constitutes about 20% of the total lipid composition. It is essential for the optimal function of numerous enzymes that are involved in mitochondrial energy metabolism (Wikipedia). Cardiolipin biosynthesis occurs mainly in the mitochondria, but there also exists an alternative synthesis route for CDP-diacylglycerol that takes place in the endoplasmic reticulum. This second route may supplement this pathway. All membrane-localized enzymes are coloured dark green in the image. First, dihydroxyacetone phosphate (or glycerone phosphate) from glycolysis is used by the cytosolic enzyme glycerol-3-phosphate dehydrogenase [NAD(+)] to synthesize sn-glycerol 3-phosphate. Second, the mitochondrial outer membrane enzyme glycerol-3-phosphate acyltransferase esterifies an acyl-group to the sn-1 position of sn-glycerol 3-phosphate to form 1-acyl-sn-glycerol 3-phosphate (lysophosphatidic acid or LPA). Third, the enzyme 1-acyl-sn-glycerol-3-phosphate acyltransferase converts LPA into phosphatidic acid (PA or 1,2-diacyl-sn-glycerol 3-phosphate) by esterifying an acyl-group to the sn-2 position of the glycerol backbone. PA is then transferred to the inner mitochondrial membrane to continue cardiolipin synthesis. Fourth, magnesium-dependent phosphatidate cytidylyltransferase catalyzes the conversion of PA into CDP-diacylglycerol. Fifth, CDP-diacylglycerol--glycerol-3-phosphate 3-phosphatidyltransferase synthesizes phosphatidylglycerophosphate (PGP). Sixth, phosphatidylglycerophosphatase and protein-tyrosine phosphatase dephosphorylates PGP to form phosphatidylglycerol (PG). Last, cardiolipin synthase catalyzes the synthesis of cardiolipin by transferring a phosphatidyl group from a second CDP-diacylglycerol to PG. It requires a divalent metal cation cofactor.

## Reactions among these elements
1. Dihydroxyacetone phosphate + NADH => Glycerol 3-phosphate + NAD; enzyme: Glycerol-3-phosphate dehydrogenase [NAD(+)], cytoplasmic (GPD1)
2. Isotetradecanoyl-CoA + Glycerol 3-phosphate => Coenzyme A + LysoPA(i-14:0/0:0); enzyme: Glycerol-3-phosphate acyltransferase (GPAM)

## Proteins
Glycerol-3-phosphate dehydrogenase [NAD(+)], cytoplasmic (GPD1, P21695); 1-Acyl-sn-glycerol-3-phosphate acyltransferase epsilon (AGPAT5, Q9NUQ2); Phosphatidate cytidylyltransferase 2 (CDS2, O95674); CDP-diacylglycerol--glycerol-3-phosphate 3-phosphatidyltransferase, mitochondrial (PGS1, Q32NB8); Phosphatidylglycerophosphatase and protein-tyrosine phosphatase 1 (PTPMT1, Q8WUK0); Cardiolipin synthase (CRLS1, Q9UJA2); Glycerol-3-phosphate acyltransferase

## Genes in the diagram
GPAM

## Metabolites
Coenzyme A; Cytidine monophosphate; Cytidine triphosphate; Dihydroxyacetone phosphate; Glycerol 3-phosphate; Heptadecanoyl-CoA; Hydrogen Ion; Isotetradecanoyl-CoA; LysoPA(i-14:0/0:0); NAD; NADH; PG(16:0/16:0); Phosphate; Pyrophosphate; Water

## References
PMID 16678169, PMID 21173190, PMID 22409430, PMID 18238778, PMID 24549054, PMID 7772607, PMID 14702039, PMID 17974005